Cardiolipin Biosynthesis CL(i-13:0/a-21:0/i-12:0/i-12:0) (SMP0056348, PW057266)

Organism: Homo sapiens
Category: Disease

Reactions and transport
1. NADH + Dihydroxyacetone phosphate + Hydrogen Ion => NAD + Glycerol 3-phosphate; enzyme: Glycerol-3-phosphate dehydrogenase [NAD(+)], cytoplasmic (GPD1)
2. Isotridecanoyl-CoA + Glycerol 3-phosphate => Coenzyme A + LPA(i-13:0/0:0); enzyme: Glycerol-3-phosphate acyltransferase 1, mitochondrial (GPAM)
3. LPA(i-13:0/0:0) + Anteisoheneicosanoyl-CoA => Coenzyme A + PA(i-13:0/a-21:0); enzyme: 1-acyl-sn-glycerol-3-phosphate acyltransferase epsilon (AGPAT5)
4. Cytidine triphosphate + PA(i-13:0/a-21:0) => Pyrophosphate + CDP-DG(i-13:0/a-21:0); enzyme: Phosphatidate cytidylyltransferase 2 (CDS2); EC 2.7.7.41
5. CDP-DG(i-13:0/a-21:0) + Glycerol 3-phosphate => Cytidine monophosphate + PGP(i-13:0/a-21:0); enzyme: CDP-diacylglycerol--glycerol-3-phosphate 3-phosphatidyltransferase, mitochondrial (PGS1); EC 2.7.8.5
6. PGP(i-13:0/a-21:0) + Water => PG(i-13:0/a-21:0) + Phosphate; enzyme: Phosphatidylglycerophosphatase and protein-tyrosine phosphatase 1 (PTPMT1)
7. PG(i-13:0/a-21:0) + CDP-DG(i-12:0/i-12:0) => Cytidine monophosphate + CL(i-13:0/a-21:0/i-12:0/i-12:0); enzyme: Cardiolipin synthase (CRLS1)

Linked pathways
Glycolysis via Dihydroxyacetone phosphate

Proteins
Phosphatidate cytidylyltransferase 2 (CDS2, O95674); Cardiolipin synthase (CRLS1, Q9UJA2); CDP-diacylglycerol--glycerol-3-phosphate 3-phosphatidyltransferase, mitochondrial (PGS1, Q32NB8); Glycerol-3-phosphate acyltransferase 1, mitochondrial (GPAM, Q9HCL2); Glycerol-3-phosphate dehydrogenase [NAD(+)], cytoplasmic (GPD1, P21695); Phosphatidylglycerophosphatase and protein-tyrosine phosphatase 1 (PTPMT1, Q8WUK0); 1-acyl-sn-glycerol-3-phosphate acyltransferase epsilon (AGPAT5, Q9NUQ2)

Metabolites
Anteisoheneicosanoyl-CoA; CDP-DG(i-12:0/i-12:0); CDP-DG(i-13:0/a-21:0); CL(i-13:0/a-21:0/i-12:0/i-12:0); Coenzyme A; Cytidine monophosphate; Cytidine triphosphate; Dihydroxyacetone phosphate; Glycerol 3-phosphate; Hydrogen Ion; Isotridecanoyl-CoA; LPA(i-13:0/0:0); NAD; NADH; PA(i-13:0/a-21:0); PG(i-13:0/a-21:0); PGP(i-13:0/a-21:0); Phosphate; Pyrophosphate; Water

Summary
Cardiolipin (CL) is an important component of the inner mitochondrial membrane where it constitutes about 20% of the total lipid composition. It is essential for the optimal function of numerous enzymes that are involved in mitochondrial energy metabolism. (Wikipedia) Cardiolipin biosynthesis occurs mainly in the mitochondria, but there also exists an alternative synthesis route for CDP-diacylglycerol that takes place in the endoplasmic reticulum. This second route may supplement this pathway. All membrane-localized enzymes are coloured dark green in the image. First, dihydroxyacetone phosphate (or glycerone phosphate) from glycolysis is used by the cytosolic enzyme glycerol-3-phosphate dehydrogenase [NAD(+)] to synthesize sn-glycerol 3-phosphate. Second, the mitochondrial outer membrane enzyme glycerol-3-phosphate acyltransferase esterifies an acyl-group to the sn-1 position of sn-glycerol 3-phosphate to form 1-acyl-sn-glycerol 3-phosphate (lysophosphatidic acid or LPA). Third, the enzyme 1-acyl-sn-glycerol-3-phosphate acyltransferase converts LPA into phosphatidic acid (PA or 1,2-diacyl-sn-glycerol 3-phosphate) by esterifying an acyl-group to the sn-2 position of the glycerol backbone. PA is then transferred to the inner mitochondrial membrane to continue cardiolipin synthesis. Fourth, magnesium-dependent phosphatidate cytidylyltransferase catalyzes the conversion of PA into CDP-diacylglycerol. Fifth, CDP-diacylglycerol--glycerol-3-phosphate 3-phosphatidyltransferase synthesizes phosphatidylglycerophosphate (PGP). Sixth, phosphatidylglycerophosphatase and protein-tyrosine phosphatase dephosphorylates PGP to form phosphatidylglycerol (PG). Last, cardiolipin synthase catalyzes the synthesis of cardiolipin by transferring a phosphatidyl group from a second CDP-diacylglycerol to PG. It requires a divalent metal cation cofactor. Newly synthesized cardiolipins undergo remodeling, a process carried out by the enzyme tafazzin. A mutated tafazzin gene disrupts this post-synthetic remodeling and causes Barth syndrome (BTHS), an X-linked human disease (PMID: 16973164). BTHS patients seem to lack acyl specificity and consequently, many potential cardiolipin species can exist (PMID: 16226238).

References
PMID 16678169, PMID 21173190, PMID 22409430, PMID 18238778, PMID 16460752, PMID 24549054, PMID 7772607, PMID 14702039, PMID 17974005